One subsystem of EMBL GEMs Acidipropionibacterium jensenii DSM 20535, a genome-scale metabolic model of Acidipropionibacterium jensenii DSM 20535: 6 reactions and 4 genes.
The model file names no subsystems; reactions are grouped by the subsystem or pathway that their identifiers have in BiGG, VMH, KEGG or MetaCyc, so a group may be only a fragment of its pathway.

1. Acyl Carrier Protein Synthase, EC 3.6.1.-
   CoA + H2O → 2 H+ + Pantetheine 4'-phosphate + Adenosine 3',5'-bisphosphate  (cytosol)
   Genes: WP_084149197.1

2. Hydroxymethylpyrimidine kinase (CTP)
   4-Amino-5-hydroxymethyl-2-methylpyrimidine + CTP → 4-Amino-2-methyl-5-phosphomethylpyrimidine + CDP + H+  (cytosol)
   Genes: thiE

3. Hydroxymethylpyrimidine kinase (UTP)
   4-Amino-5-hydroxymethyl-2-methylpyrimidine + UTP → 4-Amino-2-methyl-5-phosphomethylpyrimidine + H+ + UDP  (cytosol)
   Genes: thiE

4. Hydroxymethylpyrimidine kinase (GTP)
   4-Amino-5-hydroxymethyl-2-methylpyrimidine + GTP → 4-Amino-2-methyl-5-phosphomethylpyrimidine + GDP + H+  (cytosol)
   Genes: thiE

5. 2C-methyl-D-erythritol 2,4 cyclodiphosphate dehydratase
   2-C-methyl-D-erythritol 2,4-cyclodiphosphate + H+ + Ferredoxin (reduced form 4:2) → 1-hydroxy-2-methyl-2-(E)-butenyl 4-diphosphate + H2O + Ferredoxin (oxidized form 4:2)  (cytosol)
   Genes: WP_028702349.1

6. Phosphopantothenate-cysteine ligase, EC 6.3.2.5
   D-4'-Phosphopantothenate + CTP + L-Cysteine → N-((R)-4-Phosphopantothenoyl)-L-cysteine + CDP + H+ + Phosphate  (cytosol)
   Genes: WP_028702513.1

Genes: WP_084149197.1, thiE, WP_028702349.1, WP_028702513.1

Subsystem: Vitamins and Cofactor Biosynthesis